Glyoxylate and dicarboxylate metabolism in Clostridium bornimense
Subsystem of KBase model GCF_000577895.1, a genome-scale metabolic model of Clostridium bornimense. It holds 7 reactions and 7 genes.
The model file names no subsystems; reactions are grouped by the subsystem or pathway that their identifiers have in BiGG, VMH, KEGG or MetaCyc, so a group may be only a fragment of its pathway.

1. (3R)-3-Hydroxybutanoyl-CoA hydro-lyase, EC 4.2.1.55
   (R)-3-Hydroxybutanoyl-CoA <-> H2O + Crotonyl-CoA  (cytosol)
   Genes: CM240_RS05760

2. (R)-Glycerate:NAD+ oxidoreductase, EC 1.1.1.60
   NAD + Glycerate <-> NADH + H+ + Tartronate semialdehyde  (cytosol)
   Genes: CM240_RS04090

3. (R)-Glycerate:NADP+ oxidoreductase, EC 1.1.1.60
   NADP + Glycerate <-> NADPH + H+ + Tartronate semialdehyde  (cytosol)
   Genes: CM240_RS04090

4. (R,R)-tartrate hydro-lyase (oxaloacetate-forming), EC 4.2.1.32
   Tartrate -> H2O + Oxaloacetate  (cytosol)
   Genes: CM240_RS00160 or CM240_RS00155

5. aldehyde dehydrogenase (glyoxylate, NAD)
   H2O + NAD + Glyoxalate <-> NADH + 2 H+ + Oxalate  (cytosol)
   Genes: CM240_RS01610

6. hydrogen-peroxide:hydrogen-peroxide oxidoreductase, EC 1.11.1.21, 1.11.1.6
   2 H2O2 -> 2 H2O + O2  (cytosol)
   Genes: CM240_RS07585

7. 2-Phosphoglycolate phosphohydrolase, EC 3.1.3.18
   H2O + 2-Phosphoglycolate -> Phosphate + Glycolate  (cytosol)
   Genes: CM240_RS03505